AGORA2 Campylobacter jejuni subsp jejuni RB922: Methane metabolism
Organism: Campylobacter jejuni subsp jejuni RB922
3 reactions and 2 genes.

1. alpha,beta-Dihydroxyethyl-TPP:formaldehyde glycolaldehydetransferase
   alpha,beta-Dihydroxyethyl-ThDP + formaldehyde <-> glycerone + H+ + Thiamine diphosphate  (cytosol)
   Genes: WP_002858717.1

2. D-Xylulose-5-phosphate:formaldehyde glycolaldehydetransferase
   formaldehyde + D-xylulose 5-phosphate(2-) <-> glycerone + Glyceraldehyde 3-phosphate  (cytosol)
   Genes: WP_002858717.1

3. 5,10-Methylenetetrahydromethanopterin: NADP+ Oxidoreductase
   5,10-Methylenetetrahydromethanopterin + NADP+ <-> 5,10-Methenyl-5,6,7,8-tetrahydromethanopterin + NADPH  (cytosol)
   Genes: WP_019108776.1

Genes: WP_002858717.1, WP_019108776.1